SRR9219985.asm1 (Gibbons-Lab/2021_microbiome_course_data): Glycine and Serine Metabolism
Organism: an organism or community that the file does not name
17 reactions and 29 genes.
The model file names no subsystems; reactions are grouped by the subsystem or pathway that their identifiers have in BiGG, VMH, KEGG or MetaCyc, so a group may be only a fragment of its pathway.

1. 4-hydroxy-L-threonine aldolase (4HTHRA)
   4-Hydroxy-L-threonine <=> Glycolaldehyde + Glycine  (cytosol)
   Genes: k141_269_103

2. Glycine hydroxymethyltransferase, reversible (GHMT2r), EC 2.1.2.1
   L-Serine + 5,6,7,8-Tetrahydrofolate <=> Glycine + H2O + 5,10-Methylenetetrahydrofolate  (cytosol)
   Genes: k141_260_48 or k141_276_100
   Rhea 15481, 15482; KEGG R00945; MetaNetX MNXR100142

3. Glycine C-acetyltransferase (GLYAT), EC 2.3.1.29, 2.3.1.37
   Acetyl-CoA + Glycine <=> L-2-Amino-3-oxobutanoate + Coenzyme A  (cytosol)
   Genes: k141_232_86
   Rhea 20736, 20737; KEGG R00371; MetaNetX MNXR100313

4. (S)-alpha-hydroxyglutarate dehydrogenase (AHGDx), EC 1.1.1.272, 1.1.1.399
   (S)-2-Hydroxyglutarate + Nicotinamide adenine dinucleotide <=> 2-Oxoglutarate + H+ + Nicotinamide adenine dinucleotide - reduced  (cytosol)
   Genes: k141_71_50
   MetaNetX MNXR95630

5. D-serine dehydrogenase (DSERDHr)
   Nicotinamide adenine dinucleotide phosphate + D-Serine <=> 2-Aminomalonate semialdehyde + H+ + Nicotinamide adenine dinucleotide phosphate - reduced  (cytosol)
   Genes: k141_163_23
   Rhea 30107, 30108; MetaNetX MNXR97797

6. L-serine dehydrogenase (LSERDHr), EC 1.1.1.276
   Nicotinamide adenine dinucleotide phosphate + L-Serine <=> 2-Aminomalonate semialdehyde + H+ + Nicotinamide adenine dinucleotide phosphate - reduced  (cytosol)
   Genes: k141_163_23
   Rhea 21596, 21597; KEGG R06126; MetaNetX MNXR101242

7. Glycerate kinase (GLYCK2), EC 2.7.1.165, 2.7.1.31
   ATP + (R)-Glycerate => D-Glycerate 2-phosphate + ADP + H+  (cytosol)
   Genes: k141_169_54 or k141_46_9 or k141_56_24
   Rhea 27377, 27378; KEGG R08572; MetaNetX MNXR100329

8. Homoserine dehydrogenase  NADH   irreversible (HSDxi), EC 1.1.1.3
   L-Aspartate 4-semialdehyde + H+ + Nicotinamide adenine dinucleotide - reduced => L-Homoserine + Nicotinamide adenine dinucleotide  (cytosol)
   Genes: k141_109_74
   Rhea 15757, 15758; KEGG R01773; MetaNetX MNXR100735

9. Phosphoglycerate dehydrogenase (PGCD), EC 1.1.1.95
   3-Phospho-D-glycerate + Nicotinamide adenine dinucleotide => 3-Phosphohydroxypyruvate + H+ + Nicotinamide adenine dinucleotide - reduced  (cytosol)
   Genes: k141_210_87 or k141_232_17 or k141_71_50 or (k141_210_87 and k141_71_50)
   Rhea 12641, 12642; KEGG R01513; MetaNetX MNXR102527

10. Phosphoserine transaminase (PSERT), EC 2.6.1.52
   3-Phosphohydroxypyruvate + L-Glutamate => 2-Oxoglutarate + O-Phospho-L-serine  (cytosol)
   Genes: k141_65_2
   Rhea 14329, 14330; KEGG R04173; MetaNetX MNXR103225

11. Phosphoserine phosphatase (L-serine) (PSP_L), EC 3.1.3.3
   H2O + O-Phospho-L-serine => Phosphate + L-Serine  (cytosol)
   Genes: k141_144_57 or k141_149_100
   Rhea 21208, 21209; KEGG R00582; MetaNetX MNXR103260

12. L-serine deaminase (SERD_L), EC 4.3.1.15, 4.3.1.17, 4.3.1.19
   L-Serine => Ammonium + Pyruvate  (cytosol)
   Genes: k141_125_9 or k141_169_44 or k141_169_49 or k141_189_68 or k141_210_198 or k141_23_39 or (k141_189_68 and k141_210_198)
   Rhea 19169, 19170; KEGG R00220, R00223; MetaNetX MNXR104339

13. Phospho-L-serine phosphatase (periplasmic) (PSP_Lpp), EC 3.1.3.3
   H2O + O-Phospho-L-serine => Phosphate + L-Serine  (periplasm)
   Genes: k141_132_73 or k141_83_32
   Rhea 21208, 21209; KEGG R00582; MetaNetX MNXR103260

14. Sarcosine oxidase (SARCOX), EC 1.5.3.1
   H2O + O2 + Sarcosine => Formaldehyde + Glycine + Hydrogen peroxide  (cytosol)
   Genes: k141_251_54 or k141_276_103
   Rhea 13313, 13314; KEGG R00610; MetaNetX MNXR104272

15. D-serine deaminase (SERD_D), EC 4.3.1.18
   D-Serine => Ammonium + Pyruvate  (cytosol)
   Genes: k141_210_198 or k141_236_1
   Rhea 13977, 13978; KEGG R00221; MetaNetX MNXR104338

16. S-2-hydroxyglutarate oxidase (SHGO)
   (S)-2-Hydroxyglutarate + O2 => 2-Oxoglutarate + Hydrogen peroxide  (cytosol)
   Genes: k141_57_26

17. L-threonine dehydrogenase (THRD), EC 1.1.1.103
   Nicotinamide adenine dinucleotide + L-Threonine => L-2-Amino-3-oxobutanoate + H+ + Nicotinamide adenine dinucleotide - reduced  (cytosol)
   Genes: k141_232_58 or k141_232_85
   Rhea 13161, 13162; KEGG R01465; MetaNetX MNXR103402